One subsystem of 571438.0 (lanl/friendlyNets), a genome-scale metabolic model of Desulfovibrio legallii: 6 reactions and 5 genes.
The model file names no subsystems; reactions are grouped by the subsystem or pathway that their identifiers have in BiGG, VMH, KEGG or MetaCyc, so a group may be only a fragment of its pathway.

1. D-Fructose 1-phosphate D-glyceraldehyde-3-phosphate-lyase, EC 4.1.2.13
   D-fructose-1-phosphate ⇌ D-Glyceraldehyde + Glycerone-phosphate  (cytosol)
   Genes: SDF94881.1

2. GDP-L-fucose:NADP+ 4-oxidoreductase (3,5-epimerizing), EC 1.1.1.271
   GDP-L-fucose + NADP ⇌ NADPH + H+ + GDP-4-dehydro-D-rhamnose  (cytosol)
   Genes: SDF92164.1

3. D-Mannose 6-phosphate 1,6-phosphomutase, EC 5.4.2.8
   D-mannose-6-phosphate ⇌ D-Mannose1-phosphate  (cytosol)
   Genes: SDF92058.1

4. GTP:alpha-D-mannose-1-phosphate guanylyltransferase, EC 2.7.7.13
   GTP + D-Mannose1-phosphate → PPi + GDP-mannose  (cytosol)
   Genes: SDF92100.1

5. GDP-mannose 4,6-hydro-lyase (GDP-4-dehydro-6-deoxy-D-mannose-forming), EC 4.2.1.47
   GDP-mannose → GDP-4-dehydro-D-rhamnose + H2O  (cytosol)
   Genes: SDF92136.1

6. GDP:D-mannose-1-phosphate guanylyltransferase, EC 2.7.7.22
   GDP + D-Mannose1-phosphate → Phosphate + GDP-mannose  (cytosol)
   Genes: SDF92100.1

Genes: SDF92136.1, SDF92100.1, SDF94881.1, SDF92164.1, SDF92058.1

Subsystem: Fructose and mannose metabolism